Transport, Outer Membrane in Escherichia coli (genome 562.50520)
Subsystem of BiGGr 562_50520, a genome-scale metabolic model of Escherichia coli (genome 562.50520). It holds 58 reactions and 27 genes.
The model file names no subsystems; reactions are grouped by the subsystem or pathway that their identifiers have in BiGG, VMH, KEGG or MetaCyc, so a group may be only a fragment of its pathway.

reaction | equation | compartment | EC | gene rule | PMID
GUAtex: Guanine transport via diffusion (extracellular to periplasm) | guanine [extracellular space] <-> guanine [periplasm] | several | - | IGLLOCOK_04579 | -
INStex: inosine transport via diffusion (extracellular to periplasm) | inosine [extracellular space] <-> inosine [periplasm] | several | - | IGLLOCOK_04579 | -
__Ecoli_panGEMs__CPGNtonex: Coprogen transport via ton system (extracellular) | Coprogen [extracellular space] + hydron [periplasm] -> Coprogen [periplasm] + hydron [cytosol] | several | - | IGLLOCOK_00546 and (IGLLOCOK_00745 and IGLLOCOK_02703 and IGLLOCOK_02704) | -
MALTtexi: maltoseMaltotriose transport via diffusion (extracellular to periplasm) irreversible | maltose [extracellular space] -> maltose [periplasm] | several | - | IGLLOCOK_03767 | -
GLCtex: glucose transport via diffusion (extracellular to periplasm) | D-glucopyranose [extracellular space] -> D-glucopyranose [periplasm] | several | - | IGLLOCOK_03767 | -
__Ecoli_panGEMs__FE3DCITtonex: Ferric-dicitrate transport via ton system (extracellular) | Fe(III)dicitrate [extracellular space] + hydron [periplasm] -> Fe(III)dicitrate [periplasm] + hydron [cytosol] | several | - | (IGLLOCOK_00745 and IGLLOCOK_02703 and IGLLOCOK_02704) and IGLLOCOK_04024 | -
__Ecoli_panGEMs__FEENTERtonex: Fe-enterobactin transport via ton system (extracellular) | Fe-enterobactin [extracellular space] + hydron [periplasm] -> Fe-enterobactin [periplasm] + hydron [cytosol] | several | - | IGLLOCOK_04744 and (IGLLOCOK_00745 and IGLLOCOK_02703 and IGLLOCOK_02704) | -
__Ecoli_panGEMs__MALTTRtexi: Maltotriose transport via diffusion (extracellular to periplasm) irreversible | Maltotriose [extracellular space] -> Maltotriose [periplasm] | several | - | IGLLOCOK_03767 | -
__Ecoli_panGEMs__MALTTTRtexi: MaltotetraoseMaltotriose transport via diffusion (extracellular to periplasm) irreversible | Maltotetraose [extracellular space] -> Maltotetraose [periplasm] | several | - | IGLLOCOK_03767 | -
__Ecoli_panGEMs__MALTPTtexi: MaltopentaoseMaltotriose transport via diffusion (extracellular to periplasm) irreversible | Maltopentaose [extracellular space] -> Maltopentaose [periplasm] | several | - | IGLLOCOK_03767 | -
DURItex: deoxyuridine transport via diffusion (extracellular to periplasm) | 2'-deoxyuridine [extracellular space] <-> 2'-deoxyuridine [periplasm] | several | - | IGLLOCOK_04579 | -
ARBTNtex: aerobactin secretion (to extracellular) | aerobactinate(3-) [periplasm] + hydron [periplasm] -> aerobactinate(3-) [extracellular space] + hydron [cytosol] | several | - | - | -
URItex: uridine transport via diffusion (extracellular to periplasm) | uridine [extracellular space] <-> uridine [periplasm] | several | - | IGLLOCOK_04579 | -
PHEMEtiex: protoheme transport irreversible out via diffusion (periplasm to extracellular) | ferroheme b(2-) [periplasm] -> ferroheme b(2-) [extracellular space] | several | - | - | -
DDCAtexi: Fatty acid (dodecanoate) transport via facilitated irreversible diffusion (extracellular to periplasm) | dodecanoate [extracellular space] -> dodecanoate [periplasm] | several | - | IGLLOCOK_01984 | -
TTDCAtexi: Tetradecanoate transport via facilitated irreversible diffusion (extracellular to periplasm) | tetradecanoate [extracellular space] -> tetradecanoate [periplasm] | several | - | IGLLOCOK_01984 | -
HDCAtexi: Hexadecanoate transport via facilitated irreversible diffusion (extracellular to periplasm) | hexadecanoate [extracellular space] -> hexadecanoate [periplasm] | several | - | IGLLOCOK_01984 | -
OCDCAtexi: Octadecanoate transport via facilitated irreversible diffusion (extracellular to periplasm) | octadecanoate [extracellular space] -> octadecanoate [periplasm] | several | - | IGLLOCOK_01984 | -
OCDCEAtexi: Octadecenoate (n-C18:1) transport via facilitated irreversible diffusion (extracellular to periplasm) | oleate [extracellular space] -> oleate [periplasm] | several | - | IGLLOCOK_01984 | -
__Ecoli_panGEMs__FECRMtonex: Ferrichrome transport via ton system (extracellular) | Ferrichrome [extracellular space] + hydron [periplasm] -> Ferrichrome [periplasm] + hydron [cytosol] | several | - | (IGLLOCOK_00745 and IGLLOCOK_02703 and IGLLOCOK_02704) and IGLLOCOK_04323 | -
__Ecoli_panGEMs__ARBTNtonex: Aerobactin transport via ton system (extracellular) | Aerobactin [extracellular space] + hydron [periplasm] -> Aerobactin [periplasm] + hydron [cytosol] | several | - | - | -
ADNtex: adenosine transport via diffusion (extracellular to periplasm) | adenosine [extracellular space] <-> adenosine [periplasm] | several | - | IGLLOCOK_04579 | -
__Ecoli_panGEMs__FE3HOXtonex: Fe(III)hydroxamine transport via ton system (extracellular) | Fe(III)hydroxamate [extracellular space] + hydron [periplasm] -> Fe(III)hydroxamate [periplasm] + hydron [cytosol] | several | - | (IGLLOCOK_00745 and IGLLOCOK_02703 and IGLLOCOK_02704) and IGLLOCOK_04323 | -
__Ecoli_panGEMs__14GLUCANtexi: 1,4-alpha-D-glucan transport via diffusion (extracellular to periplasm) irreversible | 1,4-alpha-D-glucan [extracellular space] -> 1,4-alpha-D-glucan [periplasm] | several | - | IGLLOCOK_03767 | -
DADNtex: deoxyadenosine transport via diffusion (extracellular to periplasm) | 2'-deoxyadenosine [extracellular space] <-> 2'-deoxyadenosine [periplasm] | several | - | IGLLOCOK_04579 | -
DCYTtex: deoxycytidine transport via diffusion (extracellular to periplasm) | 2'-deoxycytidine [extracellular space] <-> 2'-deoxycytidine [periplasm] | several | - | IGLLOCOK_04579 | -
ACNAMtex: N-acetylneuraminate transport via diffusion (extracellular to periplasm) | N-acetyl-beta-neuraminate [extracellular space] <-> N-acetyl-beta-neuraminate [periplasm] | several | - | IGLLOCOK_04079 or IGLLOCOK_00382 or IGLLOCOK_01857 | -
CUt3: copper transport out via proton antiport | copper(1+) [cytosol] + hydron [extracellular space] -> copper(1+) [extracellular space] + hydron [cytosol] | several | - | IGLLOCOK_04731 and IGLLOCOK_04733 and IGLLOCOK_04732 and IGLLOCOK_04734 | -
TTDCEAtexi: Tetradecenoate transport via facilitated irreversible diffusion (extracellular to periplasm) | myristoleate [extracellular space] -> myristoleate [periplasm] | several | - | IGLLOCOK_01984 | -
HDCEAtexi: Hexadecenoate transport via facilitated irreversible diffusion (extracellular to periplasm) | palmitoleate [extracellular space] -> palmitoleate [periplasm] | several | - | IGLLOCOK_01984 | -
__Ecoli_panGEMs__MALTHXtexi: Maltohexaose transport via diffusion (extracellular to periplasm) irreversible | Maltohexaose [extracellular space] -> Maltohexaose [periplasm] | several | - | IGLLOCOK_03767 | -
__Ecoli_panGEMs__FE3DHBZStonex: Ferric 2,3-dihydroxybenzoylserine transport via ton system (extracellular) | Ferric 2,3-dihydroxybenzoylserine [extracellular space] + hydron [periplasm] -> Ferric 2,3-dihydroxybenzoylserine [periplasm] + hydron [cytosol] | several | - | ((IGLLOCOK_00745 and IGLLOCOK_02703 and IGLLOCOK_02704) and IGLLOCOK_00206) or ((IGLLOCOK_00745 and IGLLOCOK_02703 and IGLLOCOK_02704) and IGLLOCOK_01797) | -
__Ecoli_panGEMs__FEOXAMtonex: Ferroxamine transport via ton system (extracellular) | Generic ferrioxamine-Fe-III [extracellular space] + hydron [periplasm] -> Generic ferrioxamine-Fe-III [periplasm] + hydron [cytosol] | several | - | IGLLOCOK_04323 and (IGLLOCOK_00745 and IGLLOCOK_02703 and IGLLOCOK_02704) | -
MINOHPtexi: myo-inositol phosphate transport via diffusion (extracellular to periplasm) | myo-inositol hexakisphosphate(12-) [extracellular space] -> myo-inositol hexakisphosphate(12-) [periplasm] | several | - | - | -
CMtpp: Chloramphenicol transport via TolC system | chloramphenicol [periplasm] + hydron [periplasm] -> chloramphenicol [extracellular space] + hydron [cytosol] | several | - | (IGLLOCOK_04629 and IGLLOCOK_02730 and IGLLOCOK_02088) or (IGLLOCOK_04629 and IGLLOCOK_02730 and IGLLOCOK_04628) | -
__Ecoli_panGEMs__FUSAtpp: Fusidic acid transport via TolC system | Fusidic acid [periplasm] + hydron [periplasm] -> Fusidic acid [extracellular space] + hydron [cytosol] | several | - | (IGLLOCOK_04629 and IGLLOCOK_02730 and IGLLOCOK_04628) or (IGLLOCOK_04629 and IGLLOCOK_02730 and IGLLOCOK_02088) | -
MINCYCtpp: Minocycline transport via TolC system | hydron [periplasm] + minocycline zwitterion [periplasm] -> hydron [cytosol] + minocycline zwitterion [extracellular space] | several | - | (IGLLOCOK_04629 and IGLLOCOK_02730 and IGLLOCOK_02088) or (IGLLOCOK_04629 and IGLLOCOK_02730 and IGLLOCOK_04628) | -
DOXRBCNtpp: Doxorubicin transport via TolC system | doxorubicin [periplasm] + hydron [periplasm] -> doxorubicin [extracellular space] + hydron [cytosol] | several | - | (IGLLOCOK_04629 and IGLLOCOK_02730 and IGLLOCOK_04628) or (IGLLOCOK_04629 and IGLLOCOK_02730 and IGLLOCOK_02088) | -
TTRCYCtpp: Tetracycline transport via TolC system | hydron [periplasm] + tetracycline zwitterion [periplasm] -> hydron [cytosol] + tetracycline zwitterion [extracellular space] | several | - | (IGLLOCOK_04629 and IGLLOCOK_02730 and IGLLOCOK_02088) or (IGLLOCOK_04629 and IGLLOCOK_02730 and IGLLOCOK_04628) | -
CH4tex: Methane Transport(extracellular via diffusion) | methane [extracellular space] <-> methane [periplasm] | several | - | - | -
DHPStex: 2,3-dihydroxypropane 1-sulfonate transport via diffusion | 3-sulfopropanediol(1-) [extracellular space] <-> 3-sulfopropanediol(1-) [periplasm] | several | - | IGLLOCOK_03581 | -
__Ecoli_panGEMs__FMNtex: FMN transport, outer membrane | FMN [periplasm] <-> FMN [extracellular space] | several | - | IGLLOCOK_00382 or IGLLOCOK_04435 or IGLLOCOK_01857 or IGLLOCOK_00919 | -
CLBtex: Cellobiose transport via diffusion (extracellular to periplasm) | cellobiose [extracellular space] <-> cellobiose [periplasm] | several | - | IGLLOCOK_04435 or IGLLOCOK_00919 or IGLLOCOK_00382 or IGLLOCOK_01857 | -
__Ecoli_panGEMs__FADtex: FAD transport, outer membrane | FAD [periplasm] <-> FAD [extracellular space] | several | - | IGLLOCOK_04435 or IGLLOCOK_01857 or IGLLOCOK_00919 or IGLLOCOK_00382 | -
2DGLCtex: 2-Deoxy-D-glucose transport via diffusion (extracellular) | 2-deoxy-D-glucopyranose [extracellular space] <-> 2-deoxy-D-glucopyranose [periplasm] | several | - | IGLLOCOK_00919 or IGLLOCOK_04435 or IGLLOCOK_01857 or IGLLOCOK_00382 | -
SQtex: sulphoquinovose transport via diffusion | 6-sulfo-alpha-D-quinovose(1-) [extracellular space] <-> 6-sulfo-alpha-D-quinovose(1-) [periplasm] | several | - | IGLLOCOK_03581 | -
CBL1tonex: Cob(1)alamin transport via ton system (extermal) | cob(I)alamin(1-) [extracellular space] + hydron [periplasm] -> cob(I)alamin(1-) [periplasm] + hydron [cytosol] | several | - | (IGLLOCOK_00745 and IGLLOCOK_02703 and IGLLOCOK_02704) and IGLLOCOK_03688 | -
CBItonex: Cobinamide transport via ton system (extermal) | cobinamide [extracellular space] + hydron [periplasm] -> cobinamide [periplasm] + hydron [cytosol] | several | - | (IGLLOCOK_00745 and IGLLOCOK_02703 and IGLLOCOK_02704) and IGLLOCOK_03688 | -
__Ecoli_panGEMs__METGLCURtex: 1-O-methyl-Beta-D-glucuronate via diffusion (extracellular) | 1-O-methyl-Beta-D-glucuronate [extracellular space] <-> 1-O-methyl-Beta-D-glucuronate [periplasm] | several | - | IGLLOCOK_00919 or IGLLOCOK_04435 or IGLLOCOK_01857 or IGLLOCOK_00382 | -
AI2tex: Ai2 transport, outer membrane | (2R,4S)-2-methyltetrahydrofuran-2,3,3,4-tetrol [extracellular space] <-> (2R,4S)-2-methyltetrahydrofuran-2,3,3,4-tetrol [periplasm] | several | - | IGLLOCOK_01857 or IGLLOCOK_00382 or IGLLOCOK_04435 or IGLLOCOK_00919 | -
CS1tex: cesium transport via diffusion | caesium(1+) [extracellular space] <-> caesium(1+) [periplasm] | several | - | IGLLOCOK_00382 or IGLLOCOK_01857 or IGLLOCOK_04435 or IGLLOCOK_00919 | -
ADOCBLtonex: Adenosylcobalimin transport via ton system (extermal) | cobamamide [extracellular space] + hydron [periplasm] -> cobamamide [periplasm] + hydron [cytosol] | several | - | (IGLLOCOK_00745 and IGLLOCOK_02703 and IGLLOCOK_02704) and IGLLOCOK_03688 | -
MEPNtex: methylphosphonic acid transport via diffusion (extracellular to periplasm) | methylphosphonate(1-) [extracellular space] <-> methylphosphonate(1-) [periplasm] | several | - | IGLLOCOK_00382 or IGLLOCOK_04435 or IGLLOCOK_01857 or IGLLOCOK_00919 | -
4ABZGLUtex: p-aminobenzoyl glutamate transport via diffusion (extracellular to periplasm) | N-(4-aminobenzoyl)-L-glutamate [extracellular space] <-> N-(4-aminobenzoyl)-L-glutamate [periplasm] | several | - | IGLLOCOK_04435 or IGLLOCOK_00919 or IGLLOCOK_01857 or IGLLOCOK_00382 | -
NOVBCNtpp: Novobiocin transport via TolC system | hydron [periplasm] + novobiocin [periplasm] -> hydron [cytosol] + novobiocin [extracellular space] | several | - | (IGLLOCOK_04629 and IGLLOCOK_02730 and IGLLOCOK_02088) or (IGLLOCOK_04629 and IGLLOCOK_02730 and IGLLOCOK_04628) | -
NOVBCNtex: Novobiocin transport via diffusion (extracellular to periplasm) | novobiocin [extracellular space] <-> novobiocin [periplasm] | several | - | none (spontaneous) | -
RFAMPtpp: Rifampin transport via TolC system | hydron [periplasm] + rifampicin [periplasm] -> hydron [cytosol] + rifampicin [extracellular space] | several | - | (IGLLOCOK_04629 and IGLLOCOK_02730 and IGLLOCOK_04628) or (IGLLOCOK_04629 and IGLLOCOK_02730 and IGLLOCOK_02088) | -
RFAMPtex: Rifampin transport via diffusion (extracellular to periplasm) | rifampicin [extracellular space] <-> rifampicin [periplasm] | several | - | none (spontaneous) | -